One subsystem of GCF_000154205.1_ASM15420v1_genomic (zimmmermann-kogadeeva-group/GEMsembler), a genome-scale metabolic model of an organism or community that the file does not name: 21 reactions and 2 genes.

reaction | equation | compartment | EC | gene rule | PMID
ATP:2'-deoxy-5-hydroxymethylcytidine-5'-diphosphate phosphotransferase | ATP + 2'-Deoxy-5-hydroxymethylcytidine-5'-diphosphate <=> ADP + 2'-Deoxy-5-hydroxymethylcytidine-5'-triphosphate | cytosol | 2.7.4.6 | - | -
ATP:UDP phosphotransferase | ATP + UDP <=> ADP + UTP | cytosol | 2.7.4.6 | - | -
Anaerobic Uridine desoxribonucleotide-triphosphate reductase | H+ + UTP + Formate => CO2 + H2O + dUTP | cytosol | 1.1.98.6 | NZ_DS362243.1_21312_19111 | -
ATP:dUDP phosphotransferase | ATP + dUDP <=> ADP + dUTP | cytosol | 2.7.4.6 | - | -
ATP:GDP phosphotransferase | ATP + GDP <=> ADP + GTP | cytosol | 2.7.4.6 | - | -
ATP:nucleoside-diphosphate phosphotransferase | ATP + NDP <=> ADP + NTP | cytosol | 2.7.4.6 | - | -
ATP:CDP phosphotransferase | ATP + CDP <=> ADP + CTP | cytosol | 2.7.4.6 | - | -
Anaerobic Cytosine desoxribonucleotide-triphosphate reductase | H+ + Formate + CTP => CO2 + H2O + dCTP | cytosol | 1.1.98.6 | NZ_DS362243.1_21312_19111 | -
ATP:dCDP phosphotransferase | ATP + dCDP <=> ADP + dCTP | cytosol | 2.7.4.6 | - | -
ATP:IDP phosphotransferase | ATP + IDP <=> ADP + ITP | cytosol | 2.7.4.6 | - | -
ATP:dTDP phosphotransferase | ATP + dTDP <=> ADP + TTP | cytosol | 2.7.4.6 | - | -
ATP:dIDP phosphotransferase | ATP + dIDP <=> ADP + dITP | cytosol | 2.7.4.6 | - | -
Anaerobic Adenosine desoxribonucleotide-triphosphate reductase | H+ + ATP + Formate => CO2 + H2O + dATP | cytosol | 1.1.98.6 | NZ_DS362243.1_21312_19111 | -
ATP:dADP phosphotransferase | ATP + dADP <=> ADP + dATP | cytosol | 2.7.4.6 | - | -
Anaerobic Guanine desoxribonucleotide-triphosphate reductase | H+ + Formate + GTP => CO2 + H2O + dGTP | cytosol | 1.1.98.6 | NZ_DS362243.1_21312_19111 | -
ATP:dGDP phosphotransferase | ATP + dGDP <=> ADP + dGTP | cytosol | 2.7.4.6 | - | -
2'-Deoxyadenosine 5'-diphosphate:oxidized-thioredoxin 2'-oxidoreductase | ADP + trdrd => H2O + dADP + trdox | cytosol | 1.17.4.1 | NZ_DS362242.1_189446_191329 | -
2'-Deoxyribonucleoside diphosphate:oxidized-thioredoxin 2'-oxidoreductase | H2O + trdox + 2'-Deoxyribonucleoside diphosphate <=> trdrd + Ribonucleoside diphosphate | cytosol | 1.17.4.1 | NZ_DS362242.1_189446_191329 | -
2'-Deoxyguanosine 5'-diphosphate:oxidized-thioredoxin 2'-oxidoreductase | GDP + trdrd => H2O + dGDP + trdox | cytosol | 1.17.4.1 | NZ_DS362242.1_189446_191329 | -
2'-Deoxyuridine 5'-diphosphate:oxidized-thioredoxin 2'-oxidoreductase | UDP + trdrd => H2O + dUDP + trdox | cytosol | 1.17.4.1 | NZ_DS362242.1_189446_191329 | -
2'-Deoxycytidine diphosphate:oxidized-thioredoxin 2'-oxidoreductase | CDP + trdrd => H2O + dCDP + trdox | cytosol | 1.17.4.1 | NZ_DS362242.1_189446_191329 | -

Genes: NZ_DS362242.1_189446_191329, NZ_DS362243.1_21312_19111

Subsystem: adenosine deoxyribonucleotides de novo biosynthesis II